Lipid phosphate phosphatase-related protein type 5 (gene LPPR5, UniProt Q32ZL2, HMDBP07320, locus 1p21.3); also called PRG-5, Phosphatidic acid phosphatase 2d, Plasticity-related gene 5 protein (part 10 of 11)

Organism: Homo sapiens

Associated metabolites
PA(5-iso PGF2VI/18:4(6Z,9Z,12Z,15Z)); PA(5-iso PGF2VI/19:0); PA(5-iso PGF2VI/19:2(10Z,13Z)); PA(5-iso PGF2VI/20:0); PA(5-iso PGF2VI/20:1(11Z)); PA(5-iso PGF2VI/20:2(11Z,14Z)); PA(5-iso PGF2VI/20:3(5Z,8Z,11Z)); PA(5-iso PGF2VI/20:3(8Z,11Z,14Z)); PA(5-iso PGF2VI/20:4(5Z,8Z,11Z,14Z)); PA(5-iso PGF2VI/20:4(8Z,11Z,14Z,17Z)); PA(5-iso PGF2VI/20:5(5Z,8Z,11Z,14Z,17Z)); PA(5-iso PGF2VI/21:0); PA(5-iso PGF2VI/22:0); PA(5-iso PGF2VI/22:1(13Z)); PA(5-iso PGF2VI/22:2(13Z,16Z)); PA(5-iso PGF2VI/22:4(7Z,10Z,13Z,16Z)); PA(5-iso PGF2VI/22:5(4Z,7Z,10Z,13Z,16Z)); PA(5-iso PGF2VI/22:5(7Z,10Z,13Z,16Z,19Z)); PA(5-iso PGF2VI/22:6(4Z,7Z,10Z,13Z,16Z,19Z)); PA(5-iso PGF2VI/24:0); PA(5-iso PGF2VI/24:1(15Z)); PA(5-iso PGF2VI/2:0); PA(5-iso PGF2VI/8:0); PA(5-iso PGF2VI/a-13:0); PA(5-iso PGF2VI/a-15:0); PA(5-iso PGF2VI/a-17:0); PA(5-iso PGF2VI/a-21:0); PA(5-iso PGF2VI/a-25:0); PA(5-iso PGF2VI/i-12:0); PA(5-iso PGF2VI/i-13:0); PA(5-iso PGF2VI/i-14:0); PA(5-iso PGF2VI/i-15:0); PA(5-iso PGF2VI/i-16:0); PA(5-iso PGF2VI/i-17:0); PA(5-iso PGF2VI/i-18:0); PA(5-iso PGF2VI/i-19:0); PA(5-iso PGF2VI/i-20:0); PA(5-iso PGF2VI/i-21:0); PA(5-iso PGF2VI/i-22:0); PA(5-iso PGF2VI/i-24:0); PA(5-iso PGF2VI/P-16:0); PA(6 keto-PGF1alpha/10:0); PA(6 keto-PGF1alpha/12:0); PA(6 keto-PGF1alpha/13:0); PA(6 keto-PGF1alpha/14:0); PA(6 keto-PGF1alpha/14:1(9Z)); PA(6 keto-PGF1alpha/15:0); PA(6 keto-PGF1alpha/16:0); PA(6 keto-PGF1alpha/16:1(9Z)); PA(6 keto-PGF1alpha/17:0); PA(6 keto-PGF1alpha/18:0); PA(6 keto-PGF1alpha/18:1(11Z)); PA(6 keto-PGF1alpha/18:1(9Z)); PA(6 keto-PGF1alpha/18:2(9Z,11Z)); PA(6 keto-PGF1alpha/18:2(9Z,12Z)); PA(6 keto-PGF1alpha/18:3(6Z,9Z,12Z)); PA(6 keto-PGF1alpha/18:3(9Z,12Z,15Z)); PA(6 keto-PGF1alpha/18:4(6Z,9Z,12Z,15Z)); PA(6 keto-PGF1alpha/19:0); PA(6 keto-PGF1alpha/19:2(10Z,13Z)); PA(6 keto-PGF1alpha/20:0); PA(6 keto-PGF1alpha/20:1(11Z)); PA(6 keto-PGF1alpha/20:2(11Z,14Z)); PA(6 keto-PGF1alpha/20:3(5Z,8Z,11Z)); PA(6 keto-PGF1alpha/20:3(8Z,11Z,14Z)); PA(6 keto-PGF1alpha/20:4(5Z,8Z,11Z,14Z)); PA(6 keto-PGF1alpha/20:4(8Z,11Z,14Z,17Z)); PA(6 keto-PGF1alpha/20:5(5Z,8Z,11Z,14Z,17Z)); PA(6 keto-PGF1alpha/21:0); PA(6 keto-PGF1alpha/22:0); PA(6 keto-PGF1alpha/22:1(13Z)); PA(6 keto-PGF1alpha/22:2(13Z,16Z)); PA(6 keto-PGF1alpha/22:4(7Z,10Z,13Z,16Z)); PA(6 keto-PGF1alpha/22:5(4Z,7Z,10Z,13Z,16Z)); PA(6 keto-PGF1alpha/22:5(7Z,10Z,13Z,16Z,19Z)); PA(6 keto-PGF1alpha/22:6(4Z,7Z,10Z,13Z,16Z,19Z)); PA(6 keto-PGF1alpha/24:0); PA(6 keto-PGF1alpha/24:1(15Z)); PA(6 keto-PGF1alpha/2:0); PA(6 keto-PGF1alpha/8:0); PA(6 keto-PGF1alpha/a-13:0); PA(6 keto-PGF1alpha/a-15:0); PA(6 keto-PGF1alpha/a-17:0); PA(6 keto-PGF1alpha/a-21:0); PA(6 keto-PGF1alpha/a-25:0); PA(6 keto-PGF1alpha/i-12:0); PA(6 keto-PGF1alpha/i-13:0); PA(6 keto-PGF1alpha/i-14:0); PA(6 keto-PGF1alpha/i-15:0); PA(6 keto-PGF1alpha/i-16:0); PA(6 keto-PGF1alpha/i-17:0); PA(6 keto-PGF1alpha/i-18:0); PA(6 keto-PGF1alpha/i-19:0); PA(6 keto-PGF1alpha/i-20:0); PA(6 keto-PGF1alpha/i-21:0); PA(6 keto-PGF1alpha/i-22:0); PA(6 keto-PGF1alpha/i-24:0); PA(6 keto-PGF1alpha/P-16:0); PA(8:0/10:0); PA(8:0/12:0); PA(8:0/13:0); PA(8:0/14:0); PA(8:0/15:0); PA(8:0/16:0); PA(8:0/17:0); PA(8:0/18:0); PA(8:0/18:1(12Z)-2OH(9,10)); PA(8:0/18:1(12Z)-O(9S,10R)); PA(8:0/18:1(9Z)-O(12,13)); PA(8:0/18:2(10E,12Z)+=O(9)); PA(8:0/18:2(9Z,11E)+=O(13)); PA(8:0/18:3(10,12,15)-OH(9)); PA(8:0/18:3(9,11,15)-OH(13)); PA(8:0/19:0); PA(8:0/20:0); PA(8:0/20:3(5Z,11Z,14Z)-O(8,9)); PA(8:0/20:3(5Z,8Z,11Z)-O(14R,15S)); PA(8:0/20:3(5Z,8Z,14Z)-O(11S,12R)); PA(8:0/20:3(6,8,11)-OH(5)); PA(8:0/20:3(8Z,11Z,14Z)-2OH(5,6)); PA(8:0/20:3(8Z,11Z,14Z)-O(5,6)); PA(8:0/20:4(5E,8Z,12Z,14Z)-OH(11R)); PA(8:0/20:4(5Z,7E,11Z,14Z)-OH(9)); PA(8:0/20:4(5Z,8Z,10E,14Z)-OH(12S)); PA(8:0/20:4(5Z,8Z,11Z,13E)+=O(15)); PA(8:0/20:4(5Z,8Z,11Z,13E)-OH(15S)); PA(8:0/20:4(5Z,8Z,11Z,14Z)-OH(16R)); PA(8:0/20:4(5Z,8Z,11Z,14Z)-OH(17)); PA(8:0/20:4(5Z,8Z,11Z,14Z)-OH(18R)); PA(8:0/20:4(5Z,8Z,11Z,14Z)-OH(19S)); PA(8:0/20:4(5Z,8Z,11Z,14Z)-OH(20)); PA(8:0/20:4(6E,8Z,11Z,13E)-2OH(5S,15S)); PA(8:0/20:4(6E,8Z,11Z,14Z)+=O(5)); PA(8:0/20:4(6E,8Z,11Z,14Z)-OH(5S)); PA(8:0/20:4(6Z,8E,10E,14Z)-2OH(5S,12R)); PA(8:0/20:4(7E,9E,11Z,13E)-3OH(5S,6R,15S)); PA(8:0/20:4(8Z,11Z,14Z,17Z)-2OH(5S,6R)); PA(8:0/20:5(5Z,8Z,10E,14Z,17Z)-OH(12)); PA(8:0/20:5(5Z,8Z,11Z,14Z,16E)-OH(18)); PA(8:0/20:5(5Z,8Z,11Z,14Z,16E)-OH(18R)); PA(8:0/20:5(6E,8Z,11Z,14Z,17Z)-OH(5)); PA(8:0/20:5(7Z,9Z,11E,13E,17Z)-3OH(5,6,15)); PA(8:0/21:0); PA(8:0/22:0); PA(8:0/22:5(4Z,7Z,10Z,13Z,19Z)-O(16,17)); PA(8:0/22:6(4Z,7Z,10Z,12E,16Z,19Z)-OH(14)); PA(8:0/22:6(4Z,7Z,10Z,13E,15E,19Z)-OH(17)); PA(8:0/22:6(4Z,7Z,11E,13Z,15E,19Z)-2OH(10S,17)); PA(8:0/22:6(4Z,8Z,10Z,13Z,16Z,19Z)-OH(7)); PA(8:0/22:6(5Z,7Z,10Z,13Z,16Z,19Z)-OH(4)); PA(8:0/22:6(5Z,8E,10Z,13Z,15E,19Z)-2OH(7S, 17S)); PA(8:0/5-iso PGF2VI); PA(8:0/6 keto-PGF1alpha); PA(8:0/8:0); PA(8:0/a-13:0); PA(8:0/a-15:0); PA(8:0/a-17:0); PA(8:0/a-21:0); PA(8:0/a-25:0); PA(8:0/i-12:0); PA(8:0/i-13:0); PA(8:0/i-14:0); PA(8:0/i-15:0); PA(8:0/i-16:0); PA(8:0/i-17:0); PA(8:0/i-18:0); PA(8:0/i-19:0); PA(8:0/i-20:0); PA(8:0/i-21:0); PA(8:0/i-22:0); PA(8:0/i-24:0); PA(8:0/LTE4); PA(8:0/PGD1); PA(8:0/PGD2); PA(8:0/PGE1); PA(8:0/PGE2); PA(8:0/PGF1alpha); PA(8:0/PGF2alpha); PA(8:0/PGJ2); PA(8:0/TXB2); PA(a-13:0/18:1(12Z)-2OH(9,10)); PA(a-13:0/18:1(12Z)-O(9S,10R)); PA(a-13:0/18:1(9Z)-O(12,13)); PA(a-13:0/18:2(10E,12Z)+=O(9)); PA(a-13:0/18:2(9Z,11E)+=O(13)); PA(a-13:0/18:2(9Z,11Z)); PA(a-13:0/18:3(10,12,15)-OH(9)); PA(a-13:0/18:3(9,11,15)-OH(13)); PA(a-13:0/20:3(5Z,11Z,14Z)-O(8,9)); PA(a-13:0/20:3(5Z,8Z,11Z)-O(14R,15S)); PA(a-13:0/20:3(5Z,8Z,14Z)-O(11S,12R)); PA(a-13:0/20:3(6,8,11)-OH(5)); PA(a-13:0/20:3(8Z,11Z,14Z)-2OH(5,6)); PA(a-13:0/20:3(8Z,11Z,14Z)-O(5,6)); PA(a-13:0/20:4(5E,8Z,12Z,14Z)-OH(11R)); PA(a-13:0/20:4(5Z,7E,11Z,14Z)-OH(9)); PA(a-13:0/20:4(5Z,8Z,10E,14Z)-OH(12S)); PA(a-13:0/20:4(5Z,8Z,11Z,13E)+=O(15)); PA(a-13:0/20:4(5Z,8Z,11Z,13E)-OH(15S)); PA(a-13:0/20:4(5Z,8Z,11Z,14Z)-OH(16R)); PA(a-13:0/20:4(5Z,8Z,11Z,14Z)-OH(17)); PA(a-13:0/20:4(5Z,8Z,11Z,14Z)-OH(18R)); PA(a-13:0/20:4(5Z,8Z,11Z,14Z)-OH(19S)); PA(a-13:0/20:4(5Z,8Z,11Z,14Z)-OH(20)); PA(a-13:0/20:4(6E,8Z,11Z,13E)-2OH(5S,15S)); PA(a-13:0/20:4(6E,8Z,11Z,14Z)+=O(5)); PA(a-13:0/20:4(6E,8Z,11Z,14Z)-OH(5S)); PA(a-13:0/20:4(6Z,8E,10E,14Z)-2OH(5S,12R)); PA(a-13:0/20:4(7E,9E,11Z,13E)-3OH(5S,6R,15S)); PA(a-13:0/20:4(8Z,11Z,14Z,17Z)-2OH(5S,6R)); PA(a-13:0/20:5(5Z,8Z,10E,14Z,17Z)-OH(12)); PA(a-13:0/20:5(5Z,8Z,11Z,14Z,16E)-OH(18)); PA(a-13:0/20:5(5Z,8Z,11Z,14Z,16E)-OH(18R)); PA(a-13:0/20:5(6E,8Z,11Z,14Z,17Z)-OH(5)); PA(a-13:0/20:5(7Z,9Z,11E,13E,17Z)-3OH(5,6,15)); PA(a-13:0/22:5(4Z,7Z,10Z,13Z,19Z)-O(16,17)); PA(a-13:0/22:6(4Z,7Z,10Z,12E,16Z,19Z)-OH(14)); PA(a-13:0/22:6(4Z,7Z,10Z,13E,15E,19Z)-OH(17)); PA(a-13:0/22:6(4Z,7Z,11E,13Z,15E,19Z)-2OH(10S,17)); PA(a-13:0/22:6(4Z,8Z,10Z,13Z,16Z,19Z)-OH(7)); PA(a-13:0/22:6(5Z,7Z,10Z,13Z,16Z,19Z)-OH(4)); PA(a-13:0/22:6(5Z,8E,10Z,13Z,15E,19Z)-2OH(7S, 17S)); PA(a-13:0/5-iso PGF2VI); PA(a-13:0/6 keto-PGF1alpha); PA(a-13:0/a-13:0); PA(a-13:0/a-15:0); PA(a-13:0/a-17:0); PA(a-13:0/a-21:0); PA(a-13:0/a-25:0); PA(a-13:0/i-12:0); PA(a-13:0/i-13:0); PA(a-13:0/i-14:0); PA(a-13:0/i-15:0); PA(a-13:0/i-16:0); PA(a-13:0/i-17:0); PA(a-13:0/i-18:0); PA(a-13:0/i-19:0); PA(a-13:0/i-20:0); PA(a-13:0/i-21:0); PA(a-13:0/i-22:0); PA(a-13:0/i-24:0); PA(a-13:0/LTE4); PA(a-13:0/PGD1); PA(a-13:0/PGD2); PA(a-13:0/PGE1); PA(a-13:0/PGE2); PA(a-13:0/PGF1alpha); PA(a-13:0/PGF2alpha); PA(a-13:0/PGJ2); PA(a-13:0/TXB2); PA(a-15:0/18:1(12Z)-2OH(9,10)); PA(a-15:0/18:1(12Z)-O(9S,10R)); PA(a-15:0/18:1(9Z)-O(12,13)); PA(a-15:0/18:2(10E,12Z)+=O(9)); PA(a-15:0/18:2(9Z,11E)+=O(13)); PA(a-15:0/18:3(10,12,15)-OH(9)); PA(a-15:0/18:3(9,11,15)-OH(13)); PA(a-15:0/20:3(5Z,11Z,14Z)-O(8,9)); PA(a-15:0/20:3(5Z,8Z,11Z)-O(14R,15S)); PA(a-15:0/20:3(5Z,8Z,14Z)-O(11S,12R)); PA(a-15:0/20:3(6,8,11)-OH(5)); PA(a-15:0/20:3(8Z,11Z,14Z)-2OH(5,6)); PA(a-15:0/20:3(8Z,11Z,14Z)-O(5,6)); PA(a-15:0/20:4(5E,8Z,12Z,14Z)-OH(11R)); PA(a-15:0/20:4(5Z,7E,11Z,14Z)-OH(9)); PA(a-15:0/20:4(5Z,8Z,10E,14Z)-OH(12S)); PA(a-15:0/20:4(5Z,8Z,11Z,13E)+=O(15)); PA(a-15:0/20:4(5Z,8Z,11Z,13E)-OH(15S)); PA(a-15:0/20:4(5Z,8Z,11Z,14Z)-OH(16R)); PA(a-15:0/20:4(5Z,8Z,11Z,14Z)-OH(17)); PA(a-15:0/20:4(5Z,8Z,11Z,14Z)-OH(18R)); PA(a-15:0/20:4(5Z,8Z,11Z,14Z)-OH(19S)); PA(a-15:0/20:4(5Z,8Z,11Z,14Z)-OH(20)); PA(a-15:0/20:4(6E,8Z,11Z,13E)-2OH(5S,15S)); PA(a-15:0/20:4(6E,8Z,11Z,14Z)+=O(5)); PA(a-15:0/20:4(6E,8Z,11Z,14Z)-OH(5S)); PA(a-15:0/20:4(6Z,8E,10E,14Z)-2OH(5S,12R)); PA(a-15:0/20:4(7E,9E,11Z,13E)-3OH(5S,6R,15S)); PA(a-15:0/20:4(8Z,11Z,14Z,17Z)-2OH(5S,6R)); PA(a-15:0/20:5(5Z,8Z,10E,14Z,17Z)-OH(12)); PA(a-15:0/20:5(5Z,8Z,11Z,14Z,16E)-OH(18)); PA(a-15:0/20:5(5Z,8Z,11Z,14Z,16E)-OH(18R)); PA(a-15:0/20:5(6E,8Z,11Z,14Z,17Z)-OH(5)); PA(a-15:0/20:5(7Z,9Z,11E,13E,17Z)-3OH(5,6,15)); PA(a-15:0/22:5(4Z,7Z,10Z,13Z,19Z)-O(16,17)); PA(a-15:0/22:6(4Z,7Z,10Z,12E,16Z,19Z)-OH(14)); PA(a-15:0/22:6(4Z,7Z,10Z,13E,15E,19Z)-OH(17)); PA(a-15:0/22:6(4Z,7Z,11E,13Z,15E,19Z)-2OH(10S,17)); PA(a-15:0/22:6(4Z,8Z,10Z,13Z,16Z,19Z)-OH(7)); PA(a-15:0/22:6(5Z,7Z,10Z,13Z,16Z,19Z)-OH(4)); PA(a-15:0/22:6(5Z,8E,10Z,13Z,15E,19Z)-2OH(7S, 17S)); PA(a-15:0/5-iso PGF2VI); PA(a-15:0/6 keto-PGF1alpha); PA(a-15:0/LTE4); PA(a-15:0/PGD1); PA(a-15:0/PGD2); PA(a-15:0/PGE1); PA(a-15:0/PGE2); PA(a-15:0/PGF1alpha); PA(a-15:0/PGF2alpha); PA(a-15:0/PGJ2); PA(a-15:0/TXB2); PA(a-17:0/18:1(12Z)-2OH(9,10)); PA(a-17:0/18:1(12Z)-O(9S,10R)); PA(a-17:0/18:1(9Z)-O(12,13)); PA(a-17:0/18:2(10E,12Z)+=O(9)); PA(a-17:0/18:2(9Z,11E)+=O(13)); PA(a-17:0/18:3(10,12,15)-OH(9)); PA(a-17:0/18:3(9,11,15)-OH(13)); PA(a-17:0/20:3(5Z,11Z,14Z)-O(8,9)); PA(a-17:0/20:3(5Z,8Z,11Z)-O(14R,15S)); PA(a-17:0/20:3(5Z,8Z,14Z)-O(11S,12R)); PA(a-17:0/20:3(6,8,11)-OH(5)); PA(a-17:0/20:3(8Z,11Z,14Z)-2OH(5,6)); PA(a-17:0/20:3(8Z,11Z,14Z)-O(5,6)); PA(a-17:0/20:4(5E,8Z,12Z,14Z)-OH(11R)); PA(a-17:0/20:4(5Z,7E,11Z,14Z)-OH(9)); PA(a-17:0/20:4(5Z,8Z,10E,14Z)-OH(12S)); PA(a-17:0/20:4(5Z,8Z,11Z,13E)+=O(15)); PA(a-17:0/20:4(5Z,8Z,11Z,13E)-OH(15S)); PA(a-17:0/20:4(5Z,8Z,11Z,14Z)-OH(16R)); PA(a-17:0/20:4(5Z,8Z,11Z,14Z)-OH(17)); PA(a-17:0/20:4(5Z,8Z,11Z,14Z)-OH(18R)); PA(a-17:0/20:4(5Z,8Z,11Z,14Z)-OH(19S)); PA(a-17:0/20:4(5Z,8Z,11Z,14Z)-OH(20)); PA(a-17:0/20:4(6E,8Z,11Z,13E)-2OH(5S,15S)); PA(a-17:0/20:4(6E,8Z,11Z,14Z)+=O(5)); PA(a-17:0/20:4(6E,8Z,11Z,14Z)-OH(5S)); PA(a-17:0/20:4(6Z,8E,10E,14Z)-2OH(5S,12R)); PA(a-17:0/20:4(7E,9E,11Z,13E)-3OH(5S,6R,15S)); PA(a-17:0/20:4(8Z,11Z,14Z,17Z)-2OH(5S,6R)); PA(a-17:0/20:5(5Z,8Z,10E,14Z,17Z)-OH(12)); PA(a-17:0/20:5(5Z,8Z,11Z,14Z,16E)-OH(18)); PA(a-17:0/20:5(5Z,8Z,11Z,14Z,16E)-OH(18R)); PA(a-17:0/20:5(6E,8Z,11Z,14Z,17Z)-OH(5)); PA(a-17:0/20:5(7Z,9Z,11E,13E,17Z)-3OH(5,6,15)); PA(a-17:0/22:5(4Z,7Z,10Z,13Z,19Z)-O(16,17)); PA(a-17:0/22:6(4Z,7Z,10Z,12E,16Z,19Z)-OH(14)); PA(a-17:0/22:6(4Z,7Z,10Z,13E,15E,19Z)-OH(17)); PA(a-17:0/22:6(4Z,7Z,11E,13Z,15E,19Z)-2OH(10S,17)); PA(a-17:0/22:6(4Z,8Z,10Z,13Z,16Z,19Z)-OH(7)); PA(a-17:0/22:6(5Z,7Z,10Z,13Z,16Z,19Z)-OH(4)); PA(a-17:0/22:6(5Z,8E,10Z,13Z,15E,19Z)-2OH(7S, 17S)); PA(a-17:0/5-iso PGF2VI); PA(a-17:0/6 keto-PGF1alpha); PA(a-17:0/LTE4); PA(a-17:0/PGD1); PA(a-17:0/PGD2); PA(a-17:0/PGE1); PA(a-17:0/PGE2); PA(a-17:0/PGF1alpha); PA(a-17:0/PGF2alpha); PA(a-17:0/PGJ2); PA(a-17:0/TXB2); PA(a-21:0/10:0); PA(a-21:0/12:0); PA(a-21:0/13:0); PA(a-21:0/14:0); PA(a-21:0/15:0); PA(a-21:0/16:0); PA(a-21:0/17:0); PA(a-21:0/18:0); PA(a-21:0/18:1(12Z)-2OH(9,10)); PA(a-21:0/18:1(12Z)-O(9S,10R)); PA(a-21:0/18:1(9Z)-O(12,13)); PA(a-21:0/18:2(10E,12Z)+=O(9)); PA(a-21:0/18:2(9Z,11E)+=O(13)); PA(a-21:0/18:3(10,12,15)-OH(9)); PA(a-21:0/18:3(9,11,15)-OH(13)); PA(a-21:0/19:0); PA(a-21:0/20:0); PA(a-21:0/20:3(5Z,11Z,14Z)-O(8,9)); PA(a-21:0/20:3(5Z,8Z,11Z)-O(14R,15S)); PA(a-21:0/20:3(5Z,8Z,14Z)-O(11S,12R)); PA(a-21:0/20:3(6,8,11)-OH(5)); PA(a-21:0/20:3(8Z,11Z,14Z)-2OH(5,6)); PA(a-21:0/20:3(8Z,11Z,14Z)-O(5,6)); PA(a-21:0/20:4(5E,8Z,12Z,14Z)-OH(11R)); PA(a-21:0/20:4(5Z,7E,11Z,14Z)-OH(9)); PA(a-21:0/20:4(5Z,8Z,10E,14Z)-OH(12S)); PA(a-21:0/20:4(5Z,8Z,11Z,13E)+=O(15)); PA(a-21:0/20:4(5Z,8Z,11Z,13E)-OH(15S)); PA(a-21:0/20:4(5Z,8Z,11Z,14Z)-OH(16R)); PA(a-21:0/20:4(5Z,8Z,11Z,14Z)-OH(17)); PA(a-21:0/20:4(5Z,8Z,11Z,14Z)-OH(18R)); PA(a-21:0/20:4(5Z,8Z,11Z,14Z)-OH(19S)); PA(a-21:0/20:4(5Z,8Z,11Z,14Z)-OH(20)); PA(a-21:0/20:4(6E,8Z,11Z,13E)-2OH(5S,15S)); PA(a-21:0/20:4(6E,8Z,11Z,14Z)+=O(5)); PA(a-21:0/20:4(6E,8Z,11Z,14Z)-OH(5S)); PA(a-21:0/20:4(6Z,8E,10E,14Z)-2OH(5S,12R)); PA(a-21:0/20:4(7E,9E,11Z,13E)-3OH(5S,6R,15S)); PA(a-21:0/20:4(8Z,11Z,14Z,17Z)-2OH(5S,6R)); PA(a-21:0/20:5(5Z,8Z,10E,14Z,17Z)-OH(12)); PA(a-21:0/20:5(5Z,8Z,11Z,14Z,16E)-OH(18)); PA(a-21:0/20:5(5Z,8Z,11Z,14Z,16E)-OH(18R)); PA(a-21:0/20:5(6E,8Z,11Z,14Z,17Z)-OH(5)); PA(a-21:0/20:5(7Z,9Z,11E,13E,17Z)-3OH(5,6,15)); PA(a-21:0/21:0); PA(a-21:0/22:0); PA(a-21:0/22:5(4Z,7Z,10Z,13Z,19Z)-O(16,17)); PA(a-21:0/22:6(4Z,7Z,10Z,12E,16Z,19Z)-OH(14)); PA(a-21:0/22:6(4Z,7Z,10Z,13E,15E,19Z)-OH(17)); PA(a-21:0/22:6(4Z,7Z,11E,13Z,15E,19Z)-2OH(10S,17)); PA(a-21:0/22:6(4Z,8Z,10Z,13Z,16Z,19Z)-OH(7)); PA(a-21:0/22:6(5Z,7Z,10Z,13Z,16Z,19Z)-OH(4)); PA(a-21:0/22:6(5Z,8E,10Z,13Z,15E,19Z)-2OH(7S, 17S)); PA(a-21:0/5-iso PGF2VI); PA(a-21:0/6 keto-PGF1alpha); PA(a-21:0/8:0); PA(a-21:0/a-13:0); PA(a-21:0/a-15:0); PA(a-21:0/a-17:0); PA(a-21:0/a-21:0); PA(a-21:0/a-25:0); PA(a-21:0/i-12:0); PA(a-21:0/i-13:0); PA(a-21:0/i-14:0); PA(a-21:0/i-15:0); PA(a-21:0/i-16:0); PA(a-21:0/i-17:0); PA(a-21:0/i-18:0); PA(a-21:0/i-19:0); PA(a-21:0/i-20:0); PA(a-21:0/i-21:0); PA(a-21:0/i-22:0); PA(a-21:0/i-24:0); PA(a-21:0/LTE4); PA(a-21:0/PGD1); PA(a-21:0/PGD2); PA(a-21:0/PGE1); PA(a-21:0/PGE2); PA(a-21:0/PGF1alpha); PA(a-21:0/PGF2alpha); PA(a-21:0/PGJ2); PA(a-21:0/TXB2); PA(a-25:0/10:0); PA(a-25:0/12:0); PA(a-25:0/13:0); PA(a-25:0/14:0); PA(a-25:0/15:0); PA(a-25:0/16:0); PA(a-25:0/17:0); PA(a-25:0/18:0); PA(a-25:0/18:1(12Z)-2OH(9,10)); PA(a-25:0/18:1(12Z)-O(9S,10R)); PA(a-25:0/18:1(9Z)-O(12,13)); PA(a-25:0/18:2(10E,12Z)+=O(9)); PA(a-25:0/18:2(9Z,11E)+=O(13)); PA(a-25:0/18:3(10,12,15)-OH(9)); PA(a-25:0/18:3(9,11,15)-OH(13)); PA(a-25:0/19:0); PA(a-25:0/20:0); PA(a-25:0/20:3(5Z,11Z,14Z)-O(8,9)); PA(a-25:0/20:3(5Z,8Z,11Z)-O(14R,15S)); PA(a-25:0/20:3(5Z,8Z,14Z)-O(11S,12R)); PA(a-25:0/20:3(6,8,11)-OH(5)); PA(a-25:0/20:3(8Z,11Z,14Z)-2OH(5,6)); PA(a-25:0/20:3(8Z,11Z,14Z)-O(5,6)); PA(a-25:0/20:4(5E,8Z,12Z,14Z)-OH(11R)); PA(a-25:0/20:4(5Z,7E,11Z,14Z)-OH(9)); PA(a-25:0/20:4(5Z,8Z,10E,14Z)-OH(12S)); PA(a-25:0/20:4(5Z,8Z,11Z,13E)+=O(15)); PA(a-25:0/20:4(5Z,8Z,11Z,13E)-OH(15S)); PA(a-25:0/20:4(5Z,8Z,11Z,14Z)-OH(16R)); PA(a-25:0/20:4(5Z,8Z,11Z,14Z)-OH(17)); PA(a-25:0/20:4(5Z,8Z,11Z,14Z)-OH(18R)); PA(a-25:0/20:4(5Z,8Z,11Z,14Z)-OH(19S)); PA(a-25:0/20:4(5Z,8Z,11Z,14Z)-OH(20)); PA(a-25:0/20:4(6E,8Z,11Z,13E)-2OH(5S,15S)); PA(a-25:0/20:4(6E,8Z,11Z,14Z)+=O(5)); PA(a-25:0/20:4(6E,8Z,11Z,14Z)-OH(5S)); PA(a-25:0/20:4(6Z,8E,10E,14Z)-2OH(5S,12R)); PA(a-25:0/20:4(7E,9E,11Z,13E)-3OH(5S,6R,15S)); PA(a-25:0/20:4(8Z,11Z,14Z,17Z)-2OH(5S,6R)); PA(a-25:0/20:5(5Z,8Z,10E,14Z,17Z)-OH(12)); PA(a-25:0/20:5(5Z,8Z,11Z,14Z,16E)-OH(18)); PA(a-25:0/20:5(5Z,8Z,11Z,14Z,16E)-OH(18R)); PA(a-25:0/20:5(6E,8Z,11Z,14Z,17Z)-OH(5)); PA(a-25:0/20:5(7Z,9Z,11E,13E,17Z)-3OH(5,6,15)); PA(a-25:0/21:0); PA(a-25:0/22:0); PA(a-25:0/22:5(4Z,7Z,10Z,13Z,19Z)-O(16,17)); PA(a-25:0/22:6(4Z,7Z,10Z,12E,16Z,19Z)-OH(14)); PA(a-25:0/22:6(4Z,7Z,10Z,13E,15E,19Z)-OH(17)); PA(a-25:0/22:6(4Z,7Z,11E,13Z,15E,19Z)-2OH(10S,17)); PA(a-25:0/22:6(4Z,8Z,10Z,13Z,16Z,19Z)-OH(7)); PA(a-25:0/22:6(5Z,7Z,10Z,13Z,16Z,19Z)-OH(4)); PA(a-25:0/22:6(5Z,8E,10Z,13Z,15E,19Z)-2OH(7S, 17S)); PA(a-25:0/5-iso PGF2VI); PA(a-25:0/6 keto-PGF1alpha); PA(a-25:0/8:0); PA(a-25:0/a-13:0); PA(a-25:0/a-15:0); PA(a-25:0/a-17:0); PA(a-25:0/a-21:0); PA(a-25:0/a-25:0); PA(a-25:0/i-12:0); PA(a-25:0/i-13:0); PA(a-25:0/i-14:0); PA(a-25:0/i-15:0); PA(a-25:0/i-16:0); PA(a-25:0/i-17:0); PA(a-25:0/i-18:0); PA(a-25:0/i-19:0); PA(a-25:0/i-20:0); PA(a-25:0/i-21:0); PA(a-25:0/i-22:0); PA(a-25:0/i-24:0); PA(a-25:0/LTE4); PA(a-25:0/PGD1); PA(a-25:0/PGD2); PA(a-25:0/PGE1); PA(a-25:0/PGE2); PA(a-25:0/PGF1alpha); PA(a-25:0/PGF2alpha); PA(a-25:0/PGJ2); PA(a-25:0/TXB2); PA(i-12:0/18:1(12Z)-2OH(9,10)); PA(i-12:0/18:1(12Z)-O(9S,10R)); PA(i-12:0/18:1(9Z)-O(12,13)); PA(i-12:0/18:2(10E,12Z)+=O(9)); PA(i-12:0/18:2(9Z,11E)+=O(13)); PA(i-12:0/18:2(9Z,11Z)); PA(i-12:0/18:3(10,12,15)-OH(9)); PA(i-12:0/18:3(9,11,15)-OH(13)); PA(i-12:0/20:3(5Z,11Z,14Z)-O(8,9)); PA(i-12:0/20:3(5Z,8Z,11Z)-O(14R,15S)); PA(i-12:0/20:3(5Z,8Z,14Z)-O(11S,12R)); PA(i-12:0/20:3(6,8,11)-OH(5)); PA(i-12:0/20:3(8Z,11Z,14Z)-2OH(5,6)); PA(i-12:0/20:3(8Z,11Z,14Z)-O(5,6)); PA(i-12:0/20:4(5E,8Z,12Z,14Z)-OH(11R)); PA(i-12:0/20:4(5Z,7E,11Z,14Z)-OH(9)); PA(i-12:0/20:4(5Z,8Z,10E,14Z)-OH(12S)); PA(i-12:0/20:4(5Z,8Z,11Z,13E)+=O(15)); PA(i-12:0/20:4(5Z,8Z,11Z,13E)-OH(15S)); PA(i-12:0/20:4(5Z,8Z,11Z,14Z)-OH(16R)); PA(i-12:0/20:4(5Z,8Z,11Z,14Z)-OH(17)); PA(i-12:0/20:4(5Z,8Z,11Z,14Z)-OH(18R)); PA(i-12:0/20:4(5Z,8Z,11Z,14Z)-OH(19S)); PA(i-12:0/20:4(5Z,8Z,11Z,14Z)-OH(20)); PA(i-12:0/20:4(6E,8Z,11Z,13E)-2OH(5S,15S)); PA(i-12:0/20:4(6E,8Z,11Z,14Z)+=O(5)); PA(i-12:0/20:4(6E,8Z,11Z,14Z)-OH(5S)); PA(i-12:0/20:4(6Z,8E,10E,14Z)-2OH(5S,12R)); PA(i-12:0/20:4(7E,9E,11Z,13E)-3OH(5S,6R,15S)); PA(i-12:0/20:4(8Z,11Z,14Z,17Z)-2OH(5S,6R)); PA(i-12:0/20:5(5Z,8Z,10E,14Z,17Z)-OH(12)); PA(i-12:0/20:5(5Z,8Z,11Z,14Z,16E)-OH(18)); PA(i-12:0/20:5(5Z,8Z,11Z,14Z,16E)-OH(18R)); PA(i-12:0/20:5(6E,8Z,11Z,14Z,17Z)-OH(5)); PA(i-12:0/20:5(7Z,9Z,11E,13E,17Z)-3OH(5,6,15)); PA(i-12:0/22:5(4Z,7Z,10Z,13Z,19Z)-O(16,17)); PA(i-12:0/22:6(4Z,7Z,10Z,12E,16Z,19Z)-OH(14)); PA(i-12:0/22:6(4Z,7Z,10Z,13E,15E,19Z)-OH(17)); PA(i-12:0/22:6(4Z,7Z,11E,13Z,15E,19Z)-2OH(10S,17)); PA(i-12:0/22:6(4Z,8Z,10Z,13Z,16Z,19Z)-OH(7)); PA(i-12:0/22:6(5Z,7Z,10Z,13Z,16Z,19Z)-OH(4)); PA(i-12:0/22:6(5Z,8E,10Z,13Z,15E,19Z)-2OH(7S, 17S)); PA(i-12:0/5-iso PGF2VI); PA(i-12:0/6 keto-PGF1alpha); PA(i-12:0/a-13:0); PA(i-12:0/a-15:0); PA(i-12:0/a-17:0); PA(i-12:0/a-21:0); PA(i-12:0/a-25:0); PA(i-12:0/i-12:0); PA(i-12:0/i-13:0); PA(i-12:0/i-14:0); PA(i-12:0/i-15:0); PA(i-12:0/i-16:0); PA(i-12:0/i-17:0); PA(i-12:0/i-18:0); PA(i-12:0/i-19:0); PA(i-12:0/i-20:0); PA(i-12:0/i-21:0); PA(i-12:0/i-22:0); PA(i-12:0/i-24:0); PA(i-12:0/LTE4); PA(i-12:0/PGD1); PA(i-12:0/PGD2); PA(i-12:0/PGE1); PA(i-12:0/PGE2); PA(i-12:0/PGF1alpha); PA(i-12:0/PGF2alpha); PA(i-12:0/PGJ2); PA(i-12:0/TXB2); PA(i-13:0/18:1(12Z)-2OH(9,10)); PA(i-13:0/18:1(12Z)-O(9S,10R)); PA(i-13:0/18:1(9Z)-O(12,13)); PA(i-13:0/18:2(10E,12Z)+=O(9)); PA(i-13:0/18:2(9Z,11E)+=O(13)); PA(i-13:0/18:2(9Z,11Z)); PA(i-13:0/18:3(10,12,15)-OH(9)); PA(i-13:0/18:3(9,11,15)-OH(13)); PA(i-13:0/20:3(5Z,11Z,14Z)-O(8,9)); PA(i-13:0/20:3(5Z,8Z,11Z)-O(14R,15S)); PA(i-13:0/20:3(5Z,8Z,14Z)-O(11S,12R)); PA(i-13:0/20:3(6,8,11)-OH(5)); PA(i-13:0/20:3(8Z,11Z,14Z)-2OH(5,6)); PA(i-13:0/20:3(8Z,11Z,14Z)-O(5,6)); PA(i-13:0/20:4(5E,8Z,12Z,14Z)-OH(11R)); PA(i-13:0/20:4(5Z,7E,11Z,14Z)-OH(9)); PA(i-13:0/20:4(5Z,8Z,10E,14Z)-OH(12S)); PA(i-13:0/20:4(5Z,8Z,11Z,13E)+=O(15)); PA(i-13:0/20:4(5Z,8Z,11Z,13E)-OH(15S)); PA(i-13:0/20:4(5Z,8Z,11Z,14Z)-OH(16R)); PA(i-13:0/20:4(5Z,8Z,11Z,14Z)-OH(17)); PA(i-13:0/20:4(5Z,8Z,11Z,14Z)-OH(18R)); PA(i-13:0/20:4(5Z,8Z,11Z,14Z)-OH(19S)); PA(i-13:0/20:4(5Z,8Z,11Z,14Z)-OH(20)); PA(i-13:0/20:4(6E,8Z,11Z,13E)-2OH(5S,15S)); PA(i-13:0/20:4(6E,8Z,11Z,14Z)+=O(5)); PA(i-13:0/20:4(6E,8Z,11Z,14Z)-OH(5S)); PA(i-13:0/20:4(6Z,8E,10E,14Z)-2OH(5S,12R)); PA(i-13:0/20:4(7E,9E,11Z,13E)-3OH(5S,6R,15S)); PA(i-13:0/20:4(8Z,11Z,14Z,17Z)-2OH(5S,6R)); PA(i-13:0/20:5(7Z,9Z,11E,13E,17Z)-3OH(5,6,15)); PA(i-13:0/22:5(4Z,7Z,10Z,13Z,19Z)-O(16,17)); PA(i-13:0/22:6(4Z,7Z,10Z,12E,16Z,19Z)-OH(14)); PA(i-13:0/22:6(4Z,7Z,10Z,13E,15E,19Z)-OH(17)); PA(i-13:0/22:6(4Z,7Z,11E,13Z,15E,19Z)-2OH(10S,17)); PA(i-13:0/22:6(4Z,8Z,10Z,13Z,16Z,19Z)-OH(7)); PA(i-13:0/22:6(5Z,7Z,10Z,13Z,16Z,19Z)-OH(4)); PA(i-13:0/22:6(5Z,8E,10Z,13Z,15E,19Z)-2OH(7S, 17S)); PA(i-13:0/5-iso PGF2VI); PA(i-13:0/6 keto-PGF1alpha); PA(i-13:0/a-13:0); PA(i-13:0/a-15:0); PA(i-13:0/a-17:0); PA(i-13:0/a-21:0); PA(i-13:0/a-25:0); PA(i-13:0/i-12:0); PA(i-13:0/i-13:0); PA(i-13:0/i-14:0); PA(i-13:0/i-15:0); PA(i-13:0/i-16:0); PA(i-13:0/i-17:0); PA(i-13:0/i-18:0); PA(i-13:0/i-19:0); PA(i-13:0/i-20:0); PA(i-13:0/i-21:0); PA(i-13:0/i-22:0); PA(i-13:0/i-24:0); PA(i-13:0/LTE4); PA(i-13:0/PGD1); PA(i-13:0/PGD2); PA(i-13:0/PGE1); PA(i-13:0/PGE2); PA(i-13:0/PGF1alpha); PA(i-13:0/PGF2alpha); PA(i-13:0/PGJ2); PA(i-13:0/TXB2); PA(i-14:0/18:1(12Z)-2OH(9,10)); PA(i-14:0/18:1(12Z)-O(9S,10R)); PA(i-14:0/18:1(9Z)-O(12,13)); PA(i-14:0/18:2(10E,12Z)+=O(9)); PA(i-14:0/18:2(9Z,11E)+=O(13)); PA(i-14:0/18:3(10,12,15)-OH(9)); PA(i-14:0/18:3(9,11,15)-OH(13)); PA(i-14:0/20:3(5Z,11Z,14Z)-O(8,9)); PA(i-14:0/20:3(5Z,8Z,11Z)-O(14R,15S)); PA(i-14:0/20:3(5Z,8Z,14Z)-O(11S,12R)); PA(i-14:0/20:3(6,8,11)-OH(5)); PA(i-14:0/20:3(8Z,11Z,14Z)-2OH(5,6)); PA(i-14:0/20:3(8Z,11Z,14Z)-O(5,6)); PA(i-14:0/20:4(5E,8Z,12Z,14Z)-OH(11R)); PA(i-14:0/20:4(5Z,7E,11Z,14Z)-OH(9)); PA(i-14:0/20:4(5Z,8Z,10E,14Z)-OH(12S)); PA(i-14:0/20:4(5Z,8Z,11Z,13E)+=O(15)); PA(i-14:0/20:4(5Z,8Z,11Z,13E)-OH(15S)); PA(i-14:0/20:4(5Z,8Z,11Z,14Z)-OH(16R)); PA(i-14:0/20:4(5Z,8Z,11Z,14Z)-OH(17)); PA(i-14:0/20:4(5Z,8Z,11Z,14Z)-OH(18R)); PA(i-14:0/20:4(5Z,8Z,11Z,14Z)-OH(19S)); PA(i-14:0/20:4(5Z,8Z,11Z,14Z)-OH(20)); PA(i-14:0/20:4(6E,8Z,11Z,13E)-2OH(5S,15S)); PA(i-14:0/20:4(6E,8Z,11Z,14Z)+=O(5)); PA(i-14:0/20:4(6E,8Z,11Z,14Z)-OH(5S)); PA(i-14:0/20:4(6Z,8E,10E,14Z)-2OH(5S,12R)); PA(i-14:0/20:4(7E,9E,11Z,13E)-3OH(5S,6R,15S)); PA(i-14:0/20:4(8Z,11Z,14Z,17Z)-2OH(5S,6R)); PA(i-14:0/20:5(5Z,8Z,10E,14Z,17Z)-OH(12)); PA(i-14:0/20:5(5Z,8Z,11Z,14Z,16E)-OH(18)); PA(i-14:0/20:5(5Z,8Z,11Z,14Z,16E)-OH(18R)); PA(i-14:0/20:5(6E,8Z,11Z,14Z,17Z)-OH(5)); PA(i-14:0/20:5(7Z,9Z,11E,13E,17Z)-3OH(5,6,15)); PA(i-14:0/22:5(4Z,7Z,10Z,13Z,19Z)-O(16,17)); PA(i-14:0/22:6(4Z,7Z,10Z,12E,16Z,19Z)-OH(14)); PA(i-14:0/22:6(4Z,7Z,10Z,13E,15E,19Z)-OH(17)); PA(i-14:0/22:6(4Z,7Z,11E,13Z,15E,19Z)-2OH(10S,17)); PA(i-14:0/22:6(4Z,8Z,10Z,13Z,16Z,19Z)-OH(7)); PA(i-14:0/22:6(5Z,7Z,10Z,13Z,16Z,19Z)-OH(4)); PA(i-14:0/22:6(5Z,8E,10Z,13Z,15E,19Z)-2OH(7S, 17S)); PA(i-14:0/5-iso PGF2VI); PA(i-14:0/6 keto-PGF1alpha); PA(i-14:0/a-13:0); PA(i-14:0/a-15:0); PA(i-14:0/a-17:0); PA(i-14:0/i-12:0); PA(i-14:0/i-13:0); PA(i-14:0/i-14:0); PA(i-14:0/i-15:0); PA(i-14:0/i-16:0); PA(i-14:0/i-17:0); PA(i-14:0/LTE4); PA(i-14:0/PGD1); PA(i-14:0/PGD2); PA(i-14:0/PGE1); PA(i-14:0/PGE2); PA(i-14:0/PGF1alpha); PA(i-14:0/PGF2alpha); PA(i-14:0/PGJ2); PA(i-14:0/TXB2); PA(i-15:0/18:1(12Z)-2OH(9,10)); PA(i-15:0/18:1(12Z)-O(9S,10R)); PA(i-15:0/18:1(9Z)-O(12,13)); PA(i-15:0/18:2(10E,12Z)+=O(9)); PA(i-15:0/18:2(9Z,11E)+=O(13)); PA(i-15:0/18:3(10,12,15)-OH(9)); PA(i-15:0/18:3(9,11,15)-OH(13)); PA(i-15:0/20:3(5Z,11Z,14Z)-O(8,9)); PA(i-15:0/20:3(5Z,8Z,11Z)-O(14R,15S)); PA(i-15:0/20:3(5Z,8Z,14Z)-O(11S,12R)); PA(i-15:0/20:3(6,8,11)-OH(5)); PA(i-15:0/20:3(8Z,11Z,14Z)-2OH(5,6)); PA(i-15:0/20:3(8Z,11Z,14Z)-O(5,6)); PA(i-15:0/20:4(5E,8Z,12Z,14Z)-OH(11R)); PA(i-15:0/20:4(5Z,7E,11Z,14Z)-OH(9)); PA(i-15:0/20:4(5Z,8Z,10E,14Z)-OH(12S)); PA(i-15:0/20:4(5Z,8Z,11Z,13E)+=O(15)); PA(i-15:0/20:4(5Z,8Z,11Z,13E)-OH(15S)); PA(i-15:0/20:4(5Z,8Z,11Z,14Z)-OH(16R)); PA(i-15:0/20:4(5Z,8Z,11Z,14Z)-OH(17)); PA(i-15:0/20:4(5Z,8Z,11Z,14Z)-OH(18R)); PA(i-15:0/20:4(5Z,8Z,11Z,14Z)-OH(19S)); PA(i-15:0/20:4(5Z,8Z,11Z,14Z)-OH(20)); PA(i-15:0/20:4(6E,8Z,11Z,13E)-2OH(5S,15S)); PA(i-15:0/20:4(6E,8Z,11Z,14Z)+=O(5)); PA(i-15:0/20:4(6E,8Z,11Z,14Z)-OH(5S)); PA(i-15:0/20:4(6Z,8E,10E,14Z)-2OH(5S,12R)); PA(i-15:0/20:4(7E,9E,11Z,13E)-3OH(5S,6R,15S)); PA(i-15:0/20:4(8Z,11Z,14Z,17Z)-2OH(5S,6R)); PA(i-15:0/20:5(5Z,8Z,10E,14Z,17Z)-OH(12)); PA(i-15:0/20:5(5Z,8Z,11Z,14Z,16E)-OH(18)); PA(i-15:0/20:5(5Z,8Z,11Z,14Z,16E)-OH(18R)); PA(i-15:0/20:5(6E,8Z,11Z,14Z,17Z)-OH(5)); PA(i-15:0/20:5(7Z,9Z,11E,13E,17Z)-3OH(5,6,15)); PA(i-15:0/22:5(4Z,7Z,10Z,13Z,19Z)-O(16,17)); PA(i-15:0/22:6(4Z,7Z,10Z,12E,16Z,19Z)-OH(14)); PA(i-15:0/22:6(4Z,7Z,10Z,13E,15E,19Z)-OH(17)); PA(i-15:0/22:6(4Z,7Z,11E,13Z,15E,19Z)-2OH(10S,17)); PA(i-15:0/22:6(4Z,8Z,10Z,13Z,16Z,19Z)-OH(7)); PA(i-15:0/22:6(5Z,7Z,10Z,13Z,16Z,19Z)-OH(4)); PA(i-15:0/22:6(5Z,8E,10Z,13Z,15E,19Z)-2OH(7S, 17S)); PA(i-15:0/5-iso PGF2VI); PA(i-15:0/6 keto-PGF1alpha); PA(i-15:0/LTE4); PA(i-15:0/PGD1)